Sulfur metabolism in Bifidobacterium asteroides (strain PRL2011)
Subsystem of Path2Models BMID000000142683, a genome-scale metabolic model of Bifidobacterium asteroides (strain PRL2011). It holds 1 reaction and 1 gene.
The model assigns no subsystems; reactions are grouped by the KEGG pathway of their KEGG reaction, so a group may be only a fragment of its pathway. Arrows are two-way because the pipeline did not curate directions.

1. Succinyl-CoA:L-homoserine O-succinyltransferase (MNXR3051_i), EC 2.3.1.46
   CoA + O-succinyl-L-homoserinate(1-) ⇌ L-homoserine zwitterion + succinyl-CoA(5-)  (intracellular)
   Genes: BAST_1483